Streptomycin biosynthesis in Campylobacter coli
Subsystem of 195.2559 (emmamglass/ProbioticsAndWomensHealth), a genome-scale metabolic model of Campylobacter coli. It holds 4 reactions and 5 genes.
The model file names no subsystems; reactions are grouped by the subsystem or pathway that their identifiers have in BiGG, VMH, KEGG or MetaCyc, so a group may be only a fragment of its pathway.
The model names genes by KEGG entries, such as ccc:G157_08045. These are probably homologs, not this organism's own genes.

reaction | equation | compartment | EC | gene rule | PMID
rxn28001_c: Myo-Inositol-1(Or 4)-Monophosphatase | Inositol 3-phosphate + H2O → Phosphate + L-Inositol | cytosol | 3.1.3.25 | ccc:G157_08045 | -
rxn00879_c: myo-Inositol:NAD+ 2-oxidoreductase | L-Inositol + NAD ⇌ 2-Inosose + NADH + H+ | cytosol | 1.1.1.18 | cspf:CSF_1180 or bfa:Bfae_00380 | -
rxn33182_c: Dtdp-Glucose 4,6-Dehydratase | dTDPglucose → H2O + dTDP-4-oxo-6-deoxy-D-glucose | cytosol | 4.2.1.46 | tcx:Tcr_1462 | -
rxn02000_c: dTDP-4-dehydro-6-deoxy-D-glucose 3,5-epimerase | dTDP-4-oxo-6-deoxy-D-glucose ⇌ dTDP-4-oxo-L-rhamnose | cytosol | 5.1.3.13 | camr:CAQ16704_0311 | -